Organism: Rattus norvegicus
Category: Metabolic
Propagated by homology from PW024301

Description:
A triglyceride (TG, triacylglycerol, TAG, or triacylglyceride) is an ester derived from glycerol and three fatty acids. Triglycerides are the main constituents of body fat in humans and other animals, as well as vegetable fat. They are also present in the blood to enable the bidirectional transference of adipose fat and blood glucose from the liver, and are a major component of human skin oils. (Wikipedia) De novo biosynthesis of triglycerides is also known as the phosphatidic acid pathway, and it is mainly associated with the liver and adipose tissue. All membrane-localized enzymes are coloured dark green in the image. First, dihydroxyacetone phosphate (or glycerone phosphate) from glycolysis is used by the cytosolic enzyme glycerol-3-phosphate dehydrogenase [NAD(+)] to synthesize sn-glycerol 3-phosphate. Second, the mitochondrial outer membrane enzyme glycerol-3-phosphate acyltransferase esterifies an acyl-group to the sn-1 position of sn-glycerol 3-phosphate to form 1-acyl-sn-glycerol 3-phosphate (lysophosphatidic acid or LPA). The next three steps are localized to the endoplasmic reticulum membrane. The enzyme 1-acyl-sn-glycerol-3-phosphate acyltransferase converts LPA into phosphatidic acid (1,2-diacyl-sn-glycerol 3-phosphate) by esterifying an acyl-group to the sn-2 position of the glycerol backbone. Next, magnesium-dependent phosphatidate phosphatase catalyzes the conversion of phosphatidic acid into diacylglycerol. Last, the enzyme diacylglycerol O-acyltransferase synthesizes triacylglycerol from diacylglycerol and a fatty acyl-CoA.

Reactions among these elements:
1. Dihydroxyacetone phosphate + NADH => Glycerol 3-phosphate + NAD; catalyst: Glycerol-3-phosphate dehydrogenase [NAD(+)], cytoplasmic
2. Erucoyl-CoA + Glycerol 3-phosphate => Coenzyme A + LysoPA(22:1(13Z)/0:0); catalyst: Glycerol-3-phosphate acyltransferase (Gpat2)
3. LysoPA(22:1(13Z)/0:0) + Pentadecanoyl-CoA => Coenzyme A + PA(22:1(13Z)/15:0); catalyst: 1-Acyl-sn-glycerol-3-phosphate acyltransferase
4. PA(22:1(13Z)/15:0) + Water => DG(22:1(13Z)/15:0/0:0) + Phosphate; catalyst: Phosphatidate phosphatase
5. DG(22:1(13Z)/15:0/0:0) + Docosahexaenoyl-CoA => TG(22:1(13Z)/15:0/22:6(4Z,7Z,10Z,13Z,16Z,19Z)) + Coenzyme A; catalyst: Diacylglycerol O-acyltransferase

Proteins:
Glycerol-3-phosphate dehydrogenase [NAD(+)], cytoplasmic (Gpd1, Q5I0F4)

Metabolites:
Coenzyme A; DG(22:1(13Z)/15:0/0:0); Dihydroxyacetone phosphate; Docosahexaenoyl-CoA; Erucoyl-CoA; Glycerol 3-phosphate; Hydrogen Ion; LysoPA(22:1(13Z)/0:0); NAD; NADH; PA(22:1(13Z)/15:0); Pentadecanoyl-CoA; Phosphate; TG(22:1(13Z)/15:0/22:6(4Z,7Z,10Z,13Z,16Z,19Z)); Water

Pathway: De Novo Triacylglycerol Biosynthesis TG(22:1(13Z)/15:0/22:6(4Z,7Z,10Z,13Z,16Z,19Z)) (PW173919)